Lipopolysaccharide biosynthesis in an organism or community that the file does not name
Subsystem of Mycoplasmoidaceae_MAG_03__testmultiplegenomes_RAST_fbamodel_SEED_model (TheMEMOLab/SalmonMicrobialGenomeAtlas_SMGA), a genome-scale metabolic model of an organism or community that the file does not name. It holds 16 reactions.
The model file names no subsystems; reactions are grouped by the subsystem or pathway that their identifiers have in BiGG, VMH, KEGG or MetaCyc, so a group may be only a fragment of its pathway.

1. CTP:3-deoxy-D-manno-octulosonate cytidylyltransferase, EC 2.7.7.38
   KDO + CTP => PPi + CMP-KDO + H+  (cytosol_0)
   Genes: unknown gene

2. CMP 3 deoxy D manno oct 2 ulosonate lipid IVA 3 deoxy D manno oct 2 ulosonate transferase, EC 2.4.99.12
   CMP-KDO + Lipid IV(A) => H+ + CMP + KDO-lipid IV(A)  (cytosol_0)
   Genes: unknown gene

3. CMP 3 deoxy D manno oct 2 ulosonate KDO lipid IVA 3 deoxy D manno oct 2 ulosonate transferase, EC 2.4.99.13
   KDO-lipid IV(A) + CMP-KDO => CMP + kdo2-lipid iva + H+  (cytosol_0)
   Genes: unknown gene

4. Endotoxin Synthesis (lauroyl transferase), EC 2.3.1.-, 2.3.1.241
   kdo2-lipid iva + Dodecanoyl-ACP => ACP + Lauroyl-KDO2-lipid IV(A)  (cytosol_0)
   Genes: unknown gene

5. Endotoxin Synthesis (myristoyl transferase), EC 2.3.1.-
   Lauroyl-KDO2-lipid IV(A) + Myristoyl-ACP => kdo2-lipid a + ACP  (cytosol_0)
   Genes: unknown gene

6. 3 Hydroxytetradecanoly acyl carrier protein UDP N acetyl glucosamine 3 O 3 hydroxytetradecanoyltransferase, EC 2.3.1.129
   UDP-N-acetylglucosamine + HMA + H+ => ACP + UDP-3-O-(beta-hydroxymyristoyl)-N-acetylglucosamine  (cytosol_0)
   Genes: unknown gene

7. UDP 3 O 3R 3 hydroxymyristoyl N acetylglucosamine amidohydrolase, EC 3.5.1.108
   UDP-3-O-(beta-hydroxymyristoyl)-N-acetylglucosamine + H2O => UDP-3-O-(beta-hydroxymyristoyl)-D-glucosamine + Acetate  (cytosol_0)
   Genes: unknown gene

8. 3R 3 hydroxymyristoyl acyl carrier protein UDP 3 O 3R 3 hydroxymyristoyl alpha D glucosamine N acetyltransferase, EC 2.3.1.191
   HMA + UDP-3-O-(beta-hydroxymyristoyl)-D-glucosamine => UDP-2,3-bis(3-hydroxytetradecanoyl)glucosamine + ACP  (cytosol_0)
   Genes: unknown gene

9. UDP 2 3 bis3 hydroxytetradecanoylglucosamine 2 3 bis 3 hydroxytetradecanoyl alpha D glucosaminyl 1 phosphate 2 3 bis3 hydroxytetradecanoyl glucosaminyltransferase, EC 2.4.1.182
   Lipid X + UDP-2,3-bis(3-hydroxytetradecanoyl)glucosamine => UDP + Lipid A disaccharide  (cytosol_0)
   Genes: unknown gene

10. ATP 2 3 2 3 tetrakis3 hydroxytetradecanoyl D glucosaminyl beta D 1 6 glucosaminyl alpha phosphate 4 O phosphotransferase, EC 2.7.1.130
   Lipid A disaccharide + ATP => H+ + ADP + Lipid IV(A)  (cytosol_0)
   Genes: unknown gene

11. UDP 2 3 bis3R 3 hydroxymyristoyl alpha D glucosamine 2 3 bis3R 3 hydroxymyristoyl beta D glucosaminyl 1 phosphate phosphohydrolase, EC 3.6.1.54
   UDP-2,3-bis(3-hydroxytetradecanoyl)glucosamine + H2O => UMP + 2 H+ + Lipid X  (cytosol_0)
   Genes: unknown gene

12. D glycero beta D manno heptose 7 phosphate aldose ketose isomerase, EC 5.3.1.28
   Sedoheptulose7-phosphate => D-Glycero-D-manno-heptose7-phosphate  (cytosol_0)
   Genes: unknown gene

13. ATP D glycero beta D manno heptose 7 phosphate 1 phosphotransferase, EC 2.7.1.167
   D-Glycero-D-manno-heptose7-phosphate + ATP => D-Glycero-D-manno-heptose1-7-bisphosphate + H+ + ADP  (cytosol_0)
   Genes: unknown gene

14. D glycero beta D manno heptose 1 7 bisphosphate 7 phosphohydrolase, EC 3.1.3.82
   H2O + D-Glycero-D-manno-heptose1-7-bisphosphate => Phosphate + D-Glycero-D-manno-heptose1-phosphate  (cytosol_0)
   Genes: unknown gene

15. ATP D glycero beta D manno heptose 1 phosphate adenylyltransferase, EC 2.7.7.70
   ATP + D-Glycero-D-manno-heptose1-phosphate => ADP-D-glycero-D-manno-heptose + PPi  (cytosol_0)
   Genes: unknown gene

16. ADP-D-glycero-D-manno-heptose 6-epimerase, EC 5.1.3.20
   ADP-D-glycero-D-manno-heptose => ADP-L-glycero-D-manno-heptose  (cytosol_0)
   Genes: unknown gene